Glycerolipid metabolism in Helicobacter cinaedi
Subsystem of 213.62 (emmamglass/Bacterial_Pathogens_GENRE_Database), a genome-scale metabolic model of Helicobacter cinaedi. It holds 6 reactions and 9 genes.
The model file names no subsystems; reactions are grouped by the subsystem or pathway that their identifiers have in BiGG, VMH, KEGG or MetaCyc, so a group may be only a fragment of its pathway.
Gene identifiers with a prefix, such as rfa:A3L23_01599, appear to be sequence matches in KEGG and can belong to other species.

1. Monoacylglycerol Acylhydrolase (rxn15667_c), EC 3.1.1.23, 3.1.1.79
   Glyceride + H2O <=> Glycerol + Carboxylic acid + H+  (cytosol)
   Genes: rfa:A3L23_01599

2. ATP:glycerol 3-phosphotransferase (rxn00615_c), EC 2.7.1.30
   ATP + Glycerol <=> ADP + H+ + Glycerol-3-phosphate  (cytosol)

3. acyl-CoA:sn-glycerol-3-phosphate 1-O-acyltransferase (rxn05901_c), EC 2.3.1.15
   Acyl-CoA + H+ + Glycerol-3-phosphate <=> 1-Acyl-sn-glycerol 3-phosphate + CoA  (cytosol)
   Genes: hcp:HCN_0200 or hcb:HCBAA847_2095

4. Acyl-Coa:1-Acyl-Sn-Glycerol-3-Phosphate 2-O-Acyltransferase (rxn06140_c), EC 2.3.1.51
   CoA + 2 H+ + 1,2-diacyl-sn-glycerol 3-phosphate <=> 1-Acyl-sn-glycerol 3-phosphate + Acyl-CoA  (cytosol)
   Genes: mta:Moth_1330 or hcp:HCN_0749

5. Phosphatidylglycerol:Membrane-Derived-Oligosaccharide-D-Glucose Glycerophosphotransferase (rxn06850_c), EC 2.7.8.20
   Diglucosyl-diacylglycerol + Phosphatidylglycerol <=> Glycerophosphoglycoglycerolipid + 1,2-Diacyl-sn-glycerol  (cytosol)
   Genes: pom:MED152_04280 or sele:ADJ74_02420 or fgl:EM308_09580

6. ATP:1,2-diacylglycerol 3-phosphotransferase (rxn06139_c), EC 2.7.1.107
   ATP + 1,2-Diacyl-sn-glycerol <=> ADP + H+ + 1,2-diacyl-sn-glycerol 3-phosphate  (cytosol)
   Genes: hcp:HCN_0598